Histidine metabolism in Acinetobacter baumannii IS 235
Subsystem of AGORA2 Acinetobacter baumannii IS 235, a genome-scale metabolic model of Acinetobacter baumannii IS 235, version 2.01. It holds 17 reactions and 22 genes.

reaction | equation | compartment | EC | gene rule | PMID
ATPPRT: ATP phosphoribosyltransferase | ATP + 5-Phospho-alpha-D-ribose 1-diphosphate => Diphosphate + 1-(5-Phosphoribosyl)-ATP | cytosol | 2.4.2.17 | 903905.3.3129_2.peg | -
PRATPP: phosphoribosyl-ATP pyrophosphatase | H2O + 1-(5-Phosphoribosyl)-ATP => H+ + Diphosphate + 1-(5-Phosphoribosyl)-AMP | cytosol | 3.6.1.31 | 903905.3.1170_5_4.peg | -
PRAMPC: phosphoribosyl-AMP cyclohydrolase | H2O + 1-(5-Phosphoribosyl)-AMP => 1-(5-Phosphoribosyl)-5-[(5-phosphoribosylamino)methylideneamino]imidazole-4-carboxamide | cytosol | 3.5.4.19 | 903905.3.1170_5_4.peg | -
PRMICI: 1-(5-phosphoribosyl)-5-[(5-phosphoribosylamino)methylideneamino)imidazole-4-carboxamide isomerase | 1-(5-Phosphoribosyl)-5-[(5-phosphoribosylamino)methylideneamino]imidazole-4-carboxamide <=> 5-[(5-phospho-1-deoxyribulos-1-ylamino)methylideneamino]-1-(5-phosphoribosyl)imidazole-4-carboxamide | cytosol | 5.3.1.16 | 903905.3.414_6.peg | -
IG3PS: Imidazole-glycerol-3-phosphate synthase | L-glutamine + 5-[(5-phospho-1-deoxyribulos-1-ylamino)methylideneamino]-1-(5-phosphoribosyl)imidazole-4-carboxamide => 5-Amino-1-(5-Phospho-D-ribosyl)imidazole-4-carboxamide + D-erythro-1-(Imidazol-4-yl)glycerol 3-phosphate + L-glutamate + H+ | cytosol | 2.4.2.- | 903905.3.411_7.peg | -
IGPDH: imidazoleglycerol-phosphate dehydratase | D-erythro-1-(Imidazol-4-yl)glycerol 3-phosphate => H2O + 3-(Imidazol-4-yl)-2-oxopropyl phosphate | cytosol | 4.2.1.19 | 903905.3.410_8.peg | -
HSTPTr: Histidinol-phosphate aminotransferase (EC 2.6.1.9) | 2-Oxoglutarate + L-Histidinol phosphate <=> L-glutamate + 3-(Imidazol-4-yl)-2-oxopropyl phosphate | cytosol | 2.6.1.9 | 903905.3.935_9.peg | -
HISTP: histidinol-phosphatase | H2O + L-Histidinol phosphate => L-Histidinol + phosphate | cytosol | 3.1.3.15 | - | -
HISTD: histidinol dehydrogenase | H2O + L-Histidinol + 2 NAD+ => 3 H+ + L-histidine + 2 NADH | cytosol | 1.1.1.23 | 903905.3.934_15.peg | -
HISD: Histidase | L-histidine => Ammonium + Urocanate | cytosol | 4.3.1.3 | ACINIS235_RS07815 | -
URCN: Urocanase | H2O + Urocanate => 4-Imidazolone-5-propanoate | cytosol | 4.2.1.49 | ACINIS235_RS07820 | -
IZPN: Imidazolonepropionase | 4-Imidazolone-5-propanoate + H2O => N-Formimidoyl-L-glutamate + H+ | cytosol | 3.5.2.7 | ACINIS235_RS07805 | -
FGLU: formimidoylglutamase | N-Formimidoyl-L-glutamate + H2O + H+ => Formamide + L-glutamate | cytosol | 3.5.3.8 | ACINIS235_RS07800 | -
HISTDOX: L-histidinol:NAD+ oxidoreductase | L-Histidinol + NAD+ <=> H+ + L-Histidinal + NADH | cytosol | - | ACINIS235_RS09525 | -
HISTLOX: L-histidinal:NAD+ oxidoreductase | H2O + L-Histidinal + NAD+ => 2 H+ + L-histidine + NADH | cytosol | - | ACINIS235_RS09525 | -
IMACTD: Imidazole Acetaldeyde Dehydrogenase | H2O + imidazole-4-acetaldehyde + NAD+ => 2 H+ + imidazol-4-ylacetate + NADH | cytosol | 1.2.1.3 | ACINIS235_RS18910 or ACINIS235_RS23760 or ACINIS235_RS11860 or ACINIS235_RS19875 or ACINIS235_RS14300 or ACINIS235_RS15130 or ACINIS235_RS14495 | -
INHINDH: iad[c] amidohydrolase | H2O + Indole-3-acetamide => indole-3-acetate + Ammonium | cytosol | 3.5.1.4 | ACINIS235_RS16505 or ACINIS235_RS14105 or ACINIS235_RS05780 | -